One subsystem of AGORA2 Megasphaera nov ERR1022370, a genome-scale metabolic model of Megasphaera nov ERR1022370, version 2.01: 9 reactions and 14 genes.
Reactions are grouped by the subsystem they have in other AGORA2 strains.

reaction | equation | compartment | EC | gene rule | PMID
Formate Dehydrogenase | Formate + Nicotinamide adenine dinucleotide => Carbon dioxide + Nicotinamide adenine dinucleotide - reduced | cytoplasm | 1.2.1.2 | ERR1022370.contigs.RAST.CDS.1350 or ERR1022370.contigs.RAST.CDS.1249 | -
Phosphoglycolate Phosphatase | 2-phosphonatoglycolate(3-) + Water => glycolate + hydrogenphosphate | cytoplasm | 3.1.3.18 | ERR1022370.contigs.RAST.CDS.2378 or ERR1022370.contigs.RAST.CDS.2482 | -
Glycolate oxidase | glycolate + O2 => glyoxylate + Hydrogen peroxide | cytoplasm | 1.1.3.15 | (ERR1022370.contigs.RAST.CDS.1943 or ERR1022370.contigs.RAST.CDS.2229 or ERR1022370.contigs.RAST.CDS.716 or ERR1022370.contigs.RAST.CDS.1800 or ERR1022370.contigs.RAST.CDS.2443 or ERR1022370.contigs.RAST.CDS.290 or ERR1022370.contigs.RAST.CDS.267 or ERR1022370.contigs.RAST.CDS.979) and unknown gene | -
Glyoxylate Oxidase | glyoxylate + Water + Nicotinamide adenine dinucleotide => 2 proton + Nicotinamide adenine dinucleotide - reduced + oxalate(2-) | cytoplasm | - | ERR1022370.contigs.RAST.CDS.2337 | -
Glycolate oxidase | glycolate + Ubiquinone-8 => glyoxylate + Ubiquinol-8 | cytoplasm | 1.1.3.15 | unknown gene and (ERR1022370.contigs.RAST.CDS.2229 or ERR1022370.contigs.RAST.CDS.979 or ERR1022370.contigs.RAST.CDS.716 or ERR1022370.contigs.RAST.CDS.1800 or ERR1022370.contigs.RAST.CDS.290 or ERR1022370.contigs.RAST.CDS.2443 or ERR1022370.contigs.RAST.CDS.267 or ERR1022370.contigs.RAST.CDS.1943) and unknown gene | -
Glycolate oxidase | glycolate + Menaquinone 8 => glyoxylate + Menaquinol 8 | cytoplasm | 1.1.3.15 | unknown gene and (ERR1022370.contigs.RAST.CDS.979 or ERR1022370.contigs.RAST.CDS.1800 or ERR1022370.contigs.RAST.CDS.716 or ERR1022370.contigs.RAST.CDS.2443 or ERR1022370.contigs.RAST.CDS.290 or ERR1022370.contigs.RAST.CDS.267 or ERR1022370.contigs.RAST.CDS.2229 or ERR1022370.contigs.RAST.CDS.1943) and unknown gene | -
Glycolate oxidase | 2-Demethylmenaquinone 8 + glycolate => 2-Demethylmenaquinol 8 + glyoxylate | cytoplasm | 1.1.3.15 | unknown gene and (ERR1022370.contigs.RAST.CDS.2229 or ERR1022370.contigs.RAST.CDS.979 or ERR1022370.contigs.RAST.CDS.1800 or ERR1022370.contigs.RAST.CDS.716 or ERR1022370.contigs.RAST.CDS.267 or ERR1022370.contigs.RAST.CDS.2443 or ERR1022370.contigs.RAST.CDS.290 or ERR1022370.contigs.RAST.CDS.1943) and unknown gene | -
tartronate semialdehyde reductase irreversible | 2-Hydroxy-3-oxopropanoate + proton + Nicotinamide adenine dinucleotide - reduced => D-glycerate + Nicotinamide adenine dinucleotide | cytoplasm | - | ERR1022370.contigs.RAST.CDS.231 | -
tartronate semialdehyde reductase, NADP | 2-Hydroxy-3-oxopropanoate + proton + Nicotinamide adenine dinucleotide phosphate - reduced <=> D-glycerate + Nicotinamide adenine dinucleotide phosphate | cytoplasm | 1.1.1.60 | ERR1022370.contigs.RAST.CDS.231 | -

Genes: ERR1022370.contigs.RAST.CDS.1350, ERR1022370.contigs.RAST.CDS.1249, ERR1022370.contigs.RAST.CDS.2337, ERR1022370.contigs.RAST.CDS.1943, ERR1022370.contigs.RAST.CDS.2229, ERR1022370.contigs.RAST.CDS.716, ERR1022370.contigs.RAST.CDS.1800, ERR1022370.contigs.RAST.CDS.2443, ERR1022370.contigs.RAST.CDS.290, ERR1022370.contigs.RAST.CDS.267, ERR1022370.contigs.RAST.CDS.979, ERR1022370.contigs.RAST.CDS.2378, ERR1022370.contigs.RAST.CDS.2482, ERR1022370.contigs.RAST.CDS.231

Subsystem: Glyoxylate and dicarboxylate metabolism